genericHuman2 (SysBioChalmers/LiverCellMetabolismSimulation): Heparan sulfate degradation
Organism: Homo sapiens
30 reactions and 13 genes.

reaction | equation | compartment | EC | gene rule | PMID
HMR_7225 | H2O + heparan sulfate proteoglycan => [protein]-L-serine + heparan sulfate, free chain | compartment l | 3.2.1.166 | HPSE2 or HPSE | -
HMR_7226 | H2O + heparan sulfate, free chain => heparan sulfate, degradation product 1 + sulfate | compartment l | 3.1.6.14 | GNS | -
HMR_7227 | H2O + heparan sulfate, degradation product 1 => heparan sulfate, degradation product 2 + sulfate | compartment l | 3.10.1.1 | SGSH | -
HMR_7228 | acetyl-CoA [cytosol] + heparan sulfate, degradation product 2 [compartment l] => CoA [cytosol] + heparan sulfate, degradation product 3 [compartment l] | several | 2.3.1.78 | HGSNAT | -
HMR_7229 | H2O + heparan sulfate, degradation product 3 => heparan sulfate, degradation product 4 + N-acetylglucosamine | compartment l | 3.2.1.50 | NAGLU | -
HMR_7230 | H2O + heparan sulfate, degradation product 4 => heparan sulfate, degradation product 5 + L-iduronic acid | compartment l | 3.2.1.76 | IDUA | -
HMR_7231 | H2O + heparan sulfate, degradation product 5 => heparan sulfate, degradation product 6 + sulfate | compartment l | 3.1.6.14 | GNS | -
HMR_7232 | H2O + heparan sulfate, degradation product 6 => heparan sulfate, degradation product 7 + sulfate | compartment l | 3.10.1.1 | SGSH | -
HMR_7233 | acetyl-CoA [cytosol] + heparan sulfate, degradation product 7 [compartment l] => CoA [cytosol] + heparan sulfate, degradation product 8 [compartment l] | several | 2.3.1.78 | HGSNAT | -
HMR_7234 | H2O + heparan sulfate, degradation product 8 => heparan sulfate, degradation product 9 + N-acetylglucosamine | compartment l | 3.2.1.50 | NAGLU | -
HMR_7235 | H2O + heparan sulfate, degradation product 9 => glucuronate + heparan sulfate, degradation product 10 | compartment l | 3.2.1.31 | KL or GUSB | -
HMR_7236 | H2O + heparan sulfate, degradation product 10 => heparan sulfate, degradation product 11 + sulfate | compartment l | - | - | -
HMR_7237 | H2O + heparan sulfate, degradation product 11 => heparan sulfate, degradation product 12 + sulfate | compartment l | 3.1.6.14 | GNS | -
HMR_7238 | H2O + heparan sulfate, degradation product 12 => heparan sulfate, degradation product 13 + sulfate | compartment l | 3.10.1.1 | SGSH | -
HMR_7239 | acetyl-CoA [cytosol] + heparan sulfate, degradation product 13 [compartment l] => CoA [cytosol] + heparan sulfate, degradation product 14 [compartment l] | several | 2.3.1.78 | HGSNAT | -
HMR_7240 | H2O + heparan sulfate, degradation product 14 => heparan sulfate, degradation product 15 + N-acetylglucosamine | compartment l | 3.2.1.50 | NAGLU | -
HMR_7241 | H2O + heparan sulfate, degradation product 15 => heparan sulfate, degradation product 16 + sulfate | compartment l | 3.1.6.13 | IDS | -
HMR_7242 | H2O + heparan sulfate, degradation product 16 => heparan sulfate, degradation product 17 + L-iduronic acid | compartment l | 3.2.1.76 | IDUA | -
HMR_7243 | H2O + heparan sulfate, degradation product 17 => heparan sulfate, degradation product 18 + sulfate | compartment l | - | - | -
HMR_7244 | H2O + heparan sulfate, degradation product 18 => heparan sulfate, degradation product 19 + sulfate | compartment l | 3.10.1.1 | SGSH | -
HMR_7245 | acetyl-CoA [cytosol] + heparan sulfate, degradation product 19 [compartment l] => CoA [cytosol] + heparan sulfate, degradation product 20 [compartment l] | several | 2.3.1.78 | HGSNAT | -
HMR_7246 | H2O + heparan sulfate, degradation product 20 => heparan sulfate, degradation product 21 + N-acetylglucosamine | compartment l | 3.2.1.50 | NAGLU | -
HMR_7247 | H2O + heparan sulfate, degradation product 21 => heparan sulfate, degradation product 22 + sulfate | compartment l | 3.1.6.13 | IDS | -
HMR_7248 | H2O + heparan sulfate, degradation product 22 => heparan sulfate, degradation product 23 + L-iduronic acid | compartment l | 3.2.1.76 | IDUA | -
HMR_7249 | H2O + heparan sulfate, degradation product 23 => heparan sulfate, degradation product 24 + sulfate | compartment l | - | - | -
HMR_7250 | H2O + heparan sulfate, degradation product 24 => heparan sulfate, degradation product 25 + N-acetylglucosamine | compartment l | 3.2.1.50 | NAGLU | -
HMR_7251 | 3 H2O + heparan sulfate, degradation product 25 => D-xylose + 2 galactose + glucuronate | compartment l | - | - | -
HMR_7571 | H2O + hyaluronate => glucuronate + hyaluronan degradation product 1 | compartment l | 3.2.1.31 | KL or GUSB | -
HMR_7572 | H2O + hyaluronan degradation product 1 => hyaluronan biosynthesis, precursor 1 + N-acetylglucosamine | compartment l | 3.2.1.52 | HEXB or HEXD or HEXA | -
HMR_7573 | 2 H2O + hyaluronan biosynthesis, precursor 1 => glucuronate + N-acetylglucosamine | compartment l | - | GUSB | -